One subsystem of filtered-Reactions.tbl (DriesClose/Validation-PaRMMoSaHN), a genome-scale metabolic model of an organism or community that the file does not name: 15 reactions and 7 genes.

1. L-Leucine:2-oxoglutarate aminotransferase, EC 2.6.1.42
   2-Oxoglutarate + L-Leucine <-> L-Glutamate + 4MOP  (cytosol)
   Genes: HFBJIN_05660

2. L-Valine:2-oxoglutarate aminotransferase, EC 2.6.1.42
   2-Oxoglutarate + L-Valine <-> L-Glutamate + 3-Methyl-2-oxobutanoate  (cytosol)
   Genes: HFBJIN_05660

3. L-Isoleucine:2-oxoglutarate aminotransferase, EC 2.6.1.42
   2-Oxoglutarate + L-Isoleucine <-> L-Glutamate + 3MOP  (cytosol)
   Genes: HFBJIN_05660

4. 2,3-Dihydroxy-3-methylbutanoate hydro-lyase, EC 4.2.1.9
   2,3-Dihydroxy-isovalerate -> H2O + 3-Methyl-2-oxobutanoate  (cytosol)
   Genes: HFBJIN_08160 or HFBJIN_20810

5. (R)-2,3-Dihydroxy-3-methylbutanoate hydro-lyase, EC 4.2.1.9
   (2R)-2,3-dihydroxy-3-methylbutanoate -> H2O + 3-Methyl-2-oxobutanoate  (cytosol)
   Genes: HFBJIN_08160 or HFBJIN_20810

6. pyruvate:pyruvate acetaldehydetransferase (decarboxylating), EC 2.2.1.6, 4.1.3.18
   H+ + 2 Pyruvate -> CO2 + ALCTT  (cytosol)
   Genes: HFBJIN_01280 or HFBJIN_13655 or HFBJIN_14845

7. 2-Acetolactate pyruvate-lyase (carboxylating), EC 2.2.1.6, 4.1.3.18
   ALCTT + TPP <-> Pyruvate + 2-Hydroxyethyl-ThPP  (cytosol)
   Genes: HFBJIN_01280 or HFBJIN_13655 or HFBJIN_14845

8. pyruvate:thiamin diphosphate acetaldehydetransferase (decarboxylating), EC 2.2.1.6, 4.1.3.18
   H+ + Pyruvate + TPP -> CO2 + 2-Hydroxyethyl-ThPP  (cytosol)
   Genes: HFBJIN_01280 or HFBJIN_13655 or HFBJIN_14845

9. (S)-2-Aceto-2-hydroxybutanoate pyruvate-lyase (carboxylating), EC 2.2.1.6, 4.1.3.18
   2-Hydroxyethyl-ThPP + 2-Oxobutyrate <-> TPP + 2-Aceto-2-hydroxybutanoate  (cytosol)
   Genes: HFBJIN_01280 or HFBJIN_13655 or HFBJIN_14845

10. (S)-2-Acetolactate pyruvate-lyase (carboxylating), EC 2.2.1.6, 4.1.3.18
   TPP + (2S)-2-hydroxy-2-methyl-3-oxobutanoate <-> Pyruvate + 2-Hydroxyethyl-ThPP  (cytosol)
   Genes: HFBJIN_01280 or HFBJIN_13655 or HFBJIN_14845

11. pyruvate:2-oxobutanoate acetaldehydetransferase (decarboxylating), EC 2.2.1.6, 4.1.3.18
   H+ + Pyruvate + 2-Oxobutyrate -> CO2 + 2-Aceto-2-hydroxybutanoate  (cytosol)
   Genes: HFBJIN_01280 or HFBJIN_13655 or HFBJIN_14845

12. ketol-acid reductoisomerase (2-Acetolactate), EC 1.1.1.86, 1.1.1.89
   H+ + NADPH + 2-Aceto-2-hydroxybutanoate <-> NADP + 2,3-Dihydroxy-3-methylvalerate  (cytosol)
   Genes: HFBJIN_01285

13. (R)-2,3-Dihydroxy-3-methylpentanoate hydro-lyase, EC 4.2.1.9
   2,3-Dihydroxy-3-methylvalerate -> H2O + 3MOP  (cytosol)
   Genes: HFBJIN_08160 or HFBJIN_20810

14. dihydroxy-acid dehydratase (2,3-dihydroxy-3-methylpentanoate), EC 4.2.1.9
   2,3-Dihydroxy-3-methylvalerate -> H2O + (R)-2-Oxo-3-methylpentanoate  (cytosol)
   Genes: HFBJIN_08160 or HFBJIN_20810

15. pyruvate:pyruvate acetaldehydetransferase (decarboxylating), EC 2.2.1.6, 4.1.3.18
   H+ + 2 Pyruvate -> CO2 + (2S)-2-hydroxy-2-methyl-3-oxobutanoate  (cytosol)
   Genes: HFBJIN_01280 or HFBJIN_13655 or HFBJIN_14845

Genes: HFBJIN_01280, HFBJIN_13655, HFBJIN_14845, HFBJIN_05660, HFBJIN_08160, HFBJIN_20810, HFBJIN_01285

Subsystem: L-isoleucine biosynthesis IV